One subsystem of Gut microbiome atlas model msp_0389, a genome-scale metabolic model of Faecalibacterium prausnitzii 4 (metagenomic species pangenome msp_0389): 10 reactions.
The model file names no subsystems; reactions are grouped by the subsystem or pathway that their identifiers have in BiGG, VMH, KEGG or MetaCyc, so a group may be only a fragment of its pathway.

1. 5'-deoxy-5-fluorocytidine aminohydrolase, EC 3.5.4.5
   NH3 + Doxifluridine -> H2O + H+ + 5'-Deoxy-5-fluorocytidine  (cytosol)

2. 5-fluorouridine monophosphate:diphosphate, EC 2.4.2.10
   PRPP + 5-FU -> PPi + 5-Fluorouridine monophosphate  (cytosol)

3. ATP:5-fluorouridine 5'-phosphotransferase, EC 2.7.1.48
   ATP + 5-Fluorouridine <-> ADP + 5-Fluorouridine monophosphate  (cytosol)

4. ATP:5-fluorodeoxyuridine 5'-phosphotransferase, EC 2.7.1.21
   ATP + Floxuridine -> ADP + 5-Fluorodeoxyuridine monophosphate  (cytosol)

5. 6-thioinosine 5'-monophosphate:diphosphate, EC 2.4.2.8
   PRPP + Mercaptopurine <-> PPi + 6-Thioinosine 5'-monophosphate  (cytosol)

6. 6-thioinosine 5'-monophosphate:NAD+ oxidoreductase, EC 1.1.1.205
   H2O + NAD + 6-Thioinosine 5'-monophosphate <-> NADH + H+ + 6-Thioxanthine 5'-monophosphate  (cytosol)

7. 6-methylthiopurine 5'-monophosphate ribonucleotide:diphosphate, EC 2.4.2.8
   PRPP + 6-Methylmercaptopurine -> PPi + 6-Methylthioinosine-5'-monophosphate  (cytosol)

8. 6-thioguanosine monophosphate:diphosphate, EC 2.4.2.8
   PRPP + Thioguanine <-> PPi + 6-Thioguanosine monophosphate  (cytosol)

9. 6-thioxanthine 5'-monophosphate:L-glutamine amido-ligase, EC 6.3.5.2
   PPi + AMP + L-Glutamate + H+ + 6-Thioguanosine monophosphate -> H2O + ATP + L-Glutamine + 6-Thioxanthine 5'-monophosphate  (cytosol)

10. SN38 glucuronide glucuronosohydrolase, EC 3.2.1.31
   H2O + SN-38G -> Glucuronate + SN-38  (cytosol)

Subsystem: Drug metabolism - other enzymes